AGORA 1.03 Providencia rustigianii DSM 4541: Purine catabolism
Organism: Providencia rustigianii DSM 4541
13 reactions and 22 genes.

1. 5aizc decarboxylase (5AIZCDC)
   5-amino-1-(5-phospho-D-ribosyl)imidazole-4-carboxylate + H+ → 5-amino-1-(5-phospho-D-ribosyl)imidazole + CO2  (cytosol)
   Genes: (500637.6.peg.2050 and 500637.6.peg.2051) or (500637.6.peg.6315 and 500637.6.peg.6316)

2. Adenosine Deaminase (ADA), EC 3.5.4.4
   Adenosine + H2O + H+ → Inosine + Ammonium  (cytosol)
   Genes: 500637.6.peg.3224 or 500637.6.peg.3723

3. Purine-Nucleoside Phosphorylase (Inosine) (PUNP5), EC 2.4.2.1, 2.4.2.15
   Inosine + phosphate ⇌ Hypoxanthine + alpha-D-Ribose 1-phosphate  (cytosol)
   Genes: 500637.6.peg.3209 or 500637.6.peg.335 or 500637.6.peg.3738 or 500637.6.peg.6754

4. Purine-Nucleoside Phosphorylase (Deoxyinosine) (PUNP6), EC 2.4.2.1, 2.4.2.4
   Deoxyinosine + phosphate ⇌ 2-Deoxy-D-ribose 1-phosphate + Hypoxanthine  (cytosol)
   Genes: 500637.6.peg.3209 or 500637.6.peg.335 or 500637.6.peg.3738 or 500637.6.peg.6754

5. Purine-Nucleoside Phosphorylase (Deoxyadenosine) (PUNP2), EC 2.4.2.1
   2-deoxyadenosine + phosphate ⇌ 2-Deoxy-D-ribose 1-phosphate + Adenine  (cytosol)
   Genes: 500637.6.peg.3209 or 500637.6.peg.335 or 500637.6.peg.3738 or 500637.6.peg.6754

6. Purine-Nucleoside Phosphorylase (Deoxyguanosine) (PUNP4), EC 2.4.2.1, 2.4.2.4
   Deoxyguanosine + phosphate ⇌ 2-Deoxy-D-ribose 1-phosphate + Guanine  (cytosol)
   Genes: 500637.6.peg.3209 or 500637.6.peg.335 or 500637.6.peg.3738 or 500637.6.peg.6754

7. Purine-Nucleoside Phosphorylase (Guanosine) (PUNP3), EC 2.4.2.1, 2.4.2.15
   Guanosine + phosphate ⇌ Guanine + alpha-D-Ribose 1-phosphate  (cytosol)
   Genes: 500637.6.peg.3209 or 500637.6.peg.335 or 500637.6.peg.3738 or 500637.6.peg.6754

8. adenosine hydrolase (ADNUC), EC 3.2.2.1, 3.2.2.7, 3.2.2.8
   Adenosine + H2O → Adenine + D-ribose  (cytosol)
   Genes: 500637.6.peg.249 or 500637.6.peg.2555 or 500637.6.peg.6543 or 500637.6.peg.6833

9. R06605 (unclear reaction, KEGG) (ALLTNRS)
   5-Hydroxy-2-oxo-4-ureido-2,5-dihydro-1H-imidazole-5-carboxylate + H+ → (R)-Allantoin + CO2  (cytosol)

10. 2-oxo-4-hydroxy-4-carboxy-5-ureidoimidazoline decarboxylase (ALLTNS)
   5-Hydroxy-2-oxo-4-ureido-2,5-dihydro-1H-imidazole-5-carboxylate + H+ → Allantoin + CO2  (cytosol)

11. RE3352C
   5-Hydroxyisourate + H2O ⇌ Allantoin + CO2  (cytosol)

12. 5-Nucleotidase (IMP) (NTD11), EC 3.1.3.5, 3.1.3.99
   H2O + IMP → Inosine + phosphate  (cytosol)
   Genes: 500637.6.peg.1831 or 500637.6.peg.2034 or 500637.6.peg.5717 or 500637.6.peg.6332

13. xanthine phosphoribosyltransferase (XPPT), EC 2.4.2.22, 2.4.2.8
   5-Phospho-alpha-D-ribose 1-diphosphate + Xanthine → Diphosphate + Xanthosine 5-phosphate  (cytosol)
   Genes: 500637.6.peg.1979 or 500637.6.peg.296 or 500637.6.peg.6387 or 500637.6.peg.6496

Genes: 500637.6.peg.2050, 500637.6.peg.2051, 500637.6.peg.6315, 500637.6.peg.6316, 500637.6.peg.3224, 500637.6.peg.3723, 500637.6.peg.249, 500637.6.peg.2555, 500637.6.peg.6543, 500637.6.peg.6833, 500637.6.peg.1831, 500637.6.peg.2034, 500637.6.peg.5717, 500637.6.peg.6332, 500637.6.peg.3209, 500637.6.peg.335, 500637.6.peg.3738, 500637.6.peg.6754, 500637.6.peg.1979, 500637.6.peg.296, 500637.6.peg.6387, 500637.6.peg.6496